One subsystem of akk_GCF_026072915.1 (Zhangjyfree/fast-mic-manuscript), a genome-scale metabolic model of an organism or community that the file does not name: 4 reactions and 5 genes.

1. N2-Acetyl-L-ornithine:2-oxoglutarate aminotransferase, EC 2.6.1.11
   2-Oxoglutarate + N-Acetylornithine <=> L-Glutamate + 2-Acetamido-5-oxopentanoate  (cytosol)
   Genes: NZ_AP025943_1_927

2. Acetyl-CoA:L-glutamate N-acetyltransferase, EC 2.3.1.1
   Acetyl-CoA + L-Glutamate => H+ + CoA + N-Acetyl-L-glutamate  (cytosol)
   Genes: NZ_AP025943_1_316 or NZ_AP025943_1_970

3. ATP:N-acetyl-L-glutamate 5-phosphotransferase, EC 2.7.2.8
   ATP + N-Acetyl-L-glutamate <=> ADP + n-acetylglutamyl-phosphate  (cytosol)
   Genes: NZ_AP025943_1_1640

4. N-acetyl-L-glutamate-5-semialdehyde:NADP+ 5-oxidoreductase (phosphrylating), EC 1.2.1.38
   Phosphate + NADP + 2-Acetamido-5-oxopentanoate <=> H+ + NADPH + n-acetylglutamyl-phosphate  (cytosol)
   Genes: NZ_AP025943_1_317

Genes: NZ_AP025943_1_316, NZ_AP025943_1_970, NZ_AP025943_1_927, NZ_AP025943_1_1640, NZ_AP025943_1_317

Subsystem: L-ornithine biosynthesis I